SRR9220387.asm1 (Gibbons-Lab/2021_microbiome_course_data): Anaplerotic Reactions
Organism: an organism or community that the file does not name
8 reactions and 11 genes.
The model file names no subsystems; reactions are grouped by the subsystem or pathway that their identifiers have in BiGG, VMH, KEGG or MetaCyc, so a group may be only a fragment of its pathway.

- Isocitrate => Glyoxylate + Succinate in the cytosol. Isocitrate lyase (EC 4.1.3.1), encoded by k141_148_131.
- Acetyl-CoA + Glyoxylate + H2O => CoA + H+ + L-Malate in the cytosol. Malate synthase (EC 2.3.3.9), encoded by k141_148_132 or k141_152_3.
- L-Malate + NAD+ => CO2 + NADH + Pyruvate in the cytosol. Malic enzyme (NAD) (EC 1.1.1.38, 1.1.1.39), encoded by k141_19_4 or k141_89_180.
- L-Malate + NADP+ => CO2 + NADPH + Pyruvate in the cytosol. Malic enzyme (NADP) (EC 1.1.1.40), encoded by k141_19_4 or k141_89_180.
- H2O + Diphosphate => H+ + 2 Phosphate in the cytosol. Inorganic diphosphatase (EC 3.6.1.1), encoded by k141_2_159 or k141_37_125 or k141_37_87 or k141_89_221.
- H2O + Inorganic triphosphate => H+ + Phosphate + Diphosphate in the cytosol. Inorganic triphosphatase (EC 3.6.1.25), encoded by k141_37_87 or k141_89_221.
- CO2 + H2O + Phosphoenolpyruvate => H+ + Oxaloacetate + Phosphate in the cytosol. Phosphoenolpyruvate carboxylase (EC 4.1.1.31), encoded by k141_9_28.
- ATP + Oxaloacetate => ADP + CO2 + Phosphoenolpyruvate in the cytosol. Phosphoenolpyruvate carboxykinase (EC 4.1.1.49), encoded by k141_165_60.